Salmonella infection - Salmonella enterica subsp. enterica serovar Newport SL254
KEGG pathway see05132
Organism: Salmonella enterica subsp. enterica serovar Newport SL254 (Prokaryotes > Bacteria > Enterobacteria > Salmonella)
Projected from a reference pathway through KEGG orthologs, so not all of it need apply to this organism.
Class: Human Diseases > Infectious disease: bacterial

Salmonella infection usually presents as a self-limiting gastroenteritis or the more severe typhoid fever and bacteremia. The common disease-causing Salmonella species in human is a single species, Salmonella enterica, which has numerous serovars. Following intestinal colonization Salmonella inject effector proteins into the host cells using a type III secretion system (T3SS), T3SS1. Then a small group of effector proteins induce rearrangement of the actin cytoskeleton resulting in membrane ruffles and rapid internalization of the bacteria.The T3SS2 is responsible for translocating effector proteins that direct Salmonella-containing vacuole (SCV) maturation. The majority of the bacteria are known to survive and replicate in SCV.

## Interactions and regulation (reference wiring, genes placed by orthology)
* Key: -> activation, -| inhibition, => induced expression, =| repressed expression, --- binding, -+- dissociation, ..> indirect effect, -/- lost interaction, ... state change.
* SNSL254_A0863 [slrP] -| trx (ubiquitination)

## Genes
* SNSL254_A1187: inositol phosphate phosphatase SopB [K13085; EC 3.1.3.78]
* SNSL254_A1325: protein SifA [K15347]
* SNSL254_A1005: homologous to secreted protein SopD [K23936]
* SNSL254_A2974: effector protein pipB2 [K15352]
* SNSL254_A1515: secreted effector protein [K15350]
* SNSL254_A1516: secreted effector protein [K15351]
* SNSL254_A1747: secreted effector protein [K15349]
* SNSL254_A2425: leucine-rich repeat protein [K15353]
* SNSL254_A1092: secreted effector protein [K15354]
* SNSL254_A3087: cell invasion protein SipA [K13284]
* SNSL254_A1996: guanine nucleotide exchange factor SopE [K13741]
* SNSL254_A3083: effector protein SptP [K13740]
* SNSL254_A2120: flagellin [K02406]
* SNSL254_A2966: flagellin [K02406]
* htpG (SNSL254_A0538): chaperone protein HtpG [K04079]
* SNSL254_A1063: GtgA [K23941]
* SNSL254_A1184: pathogenicity island-encoded protein
* SNSL254_A2821: GogA [K23941]
* SNSL254_A2788: leucine-rich repeat protein [K23942]
* SNSL254_A2472: deubiquitinase [K18015; EC 3.4.22.-]
* gapA (SNSL254_A1401): glyceraldehyde-3-phosphate dehydrogenase [K00134; EC 1.2.1.12]
* SNSL254_A2323: NleB [K23945]
* SNSL254_A0863: leucine-rich repeat protein [K23946; EC 2.3.2.27]
* trx (SNSL254_A4196): thioredoxin [K03671]
* SNSL254_A3077: protein PrgJ [K22487]
* eprI (SNSL254_A1517): type III secretion apparatus needle protein [K03221]
* eprI (SNSL254_A3078): type III secretion apparatus needle protein [K03221]
* SNSL254_A3090: cell invasion protein SipB [K13285]
